One subsystem of AGORA2 Streptococcus mutans SM6, a genome-scale metabolic model of Streptococcus mutans SM6, version 2.01: 13 reactions and 17 genes.

1. ATP:Sedoheptulose 1-Phosphotransferase, EC 2.7.1.3
   Sedoheptulose + ATP ⇌ Sedoheptulose 1-phosphate + ADP + proton  (cytosol)
   Genes: SMU82_RS08345
   KEGG R03819

2. Phosphopentomutase, EC 5.4.2.-, 5.4.2.2, 5.4.2.7
   alpha-D-Ribose 1-phosphate ⇌ alpha-D-Ribose 5-phosphate  (cytosol)
   Genes: SMU82_RS00610 or WP_002283113.1
   MetaNetX MNXR103115

3. Phosphoribosylpyrophosphate Synthetase, EC 2.7.6.1
   ATP + alpha-D-Ribose 5-phosphate ⇌ AMP + proton + 5-Phospho-alpha-D-ribose 1-diphosphate  (cytosol)
   Genes: SMU82_RS02320 or SMU82_RS08695 or WP_002296374.1
   MetaNetX MNXR103215

4. Ribose-5-Phosphate Isomerase, EC 5.3.1.6
   alpha-D-Ribose 5-phosphate ⇌ D-ribulose 5-phosphate(2-)  (cytosol)
   Genes: SMU82_RS00615 or WP_002263209.1
   MetaNetX MNXR104084

5. Ribulose 5-Phosphate 3-Epimerase, EC 5.1.3.1
   D-ribulose 5-phosphate(2-) ⇌ D-xylulose 5-phosphate(2-)  (cytosol)
   Genes: (SMU82_RS07910 or WP_002270334.1) or (SMU82_RS06145 or WP_002263085.1)
   KEGG R01529; MetaNetX MNXR104083

6. Transketolase, EC 2.2.1.1
   alpha-D-Ribose 5-phosphate + D-xylulose 5-phosphate(2-) ⇌ Glyceraldehyde 3-phosphate + Sedoheptulose 7-phosphate  (cytosol)
   Genes: 857119.3.1530_42.peg
   MetaNetX MNXR104868

7. 2-Deoxy-D-ribose-5-phosphate acetaldehyde-lyase, EC 4.1.2.4
   2-deoxy-D-ribose 5-phosphate(2-) ⇌ Acetaldehyde + Glyceraldehyde 3-phosphate  (cytosol)
   Genes: SMU82_RS08360
   MetaNetX MNXR50871

8. Transketolase, EC 2.2.1.1
   D-Erythrose 4-phosphate + D-xylulose 5-phosphate(2-) ⇌ D-Fructose 6-phosphate + Glyceraldehyde 3-phosphate  (cytosol)
   Genes: 857119.3.1530_42.peg
   KEGG R01830; MetaNetX MNXR104869

9. ATPSedoheptulose 7-phosphate 1-phosphotransferase, EC 2.7.1.11
   ATP + Sedoheptulose 7-phosphate → ADP + proton + Sedoheptulose 1,7-bisphosphate  (cytosol)
   Genes: SMU82_RS08065
   MetaNetX MNXR4174

10. Sedoheptulose 1,7-bisphosphate D-glyceraldehyde-3-phosphate-lyase, EC 4.1.2.13
   Sedoheptulose 1,7-bisphosphate ⇌ Dihydroxyacetone phosphate + D-Erythrose 4-phosphate  (cytosol)
   Genes: SMU82_RS01650 or SMU82_RS07320
   MetaNetX MNXR2186

11. Xylitol Dehydrogenase (D-Xyulose-Forming), EC 1.1.1.9
   Nicotinamide adenine dinucleotide + xylitol ⇌ proton + Nicotinamide adenine dinucleotide - reduced + D-xylulose  (cytosol)
   MetaNetX MNXR84426

12. Xylulokinase, EC 2.7.1.17
   ATP + D-xylulose → ADP + proton + D-xylulose 5-phosphate(2-)  (cytosol)
   KEGG R01639; MetaNetX MNXR105255

13. 2-Deoxy-D-Ribose 1-Phosphate 1, 5-Phosphomutase Ec:5.4.2.7
   2-Deoxy-D-ribose 1-phosphate ⇌ 2-deoxy-D-ribose 5-phosphate(2-)  (cytosol)
   Genes: SMU82_RS00610 or WP_002283113.1
   MetaNetX MNXR4396

Subsystem: Pentose phosphate pathway